NM10 (wtscott31/megasphaera-mjr8396c-gem): L-carnitine degradation III
Organism: an organism or community that the file does not name
4 reactions and 5 genes.

1. (S)-malate:NAD+ oxidoreductase (decarboxylating) (rxn00159_c0), EC 1.1.1.38
   NAD + L-Malate → CO2 + Pyruvate + NADH  (cytosol)
   Genes: APHY01000022_1_47

2. oxaloacetate carboxy-lyase (pyruvate-forming) (rxn00162_c0), EC 1.1.1.40
   H+ + Oxaloacetate → CO2 + Pyruvate  (cytosol)
   Genes: APHY01000004_1_95 or APHY01000022_1_47 or APHY01000027_1_32 or APHY01000030_1_10

3. Acetaldehyde:NADP+ oxidoreductase (rxn00507_c0), EC 1.2.1.4
   H2O + NADP + Acetaldehyde → 2 H+ + NADPH + Acetate  (cytosol)
   Genes: APHY01000022_1_105

4. 6-Oxohexanoate:NADP oxidoreductase (rxn03455_c0), EC 1.2.1.4
   H2O + NADP + 6-Oxohexanoate ⇌ 2 H+ + NADPH + Adipate  (cytosol)
   Genes: APHY01000022_1_105

Genes: APHY01000022_1_47, APHY01000004_1_95, APHY01000027_1_32, APHY01000030_1_10, APHY01000022_1_105